Pathway: Metabolic pathways - Actinomyces sp. 432 (part 2 of 3)
KEGG pathway actz01100
Organism: Actinomyces sp. 432 (Prokaryotes > Bacteria > Actinomycetota > Actinomyces)
The steps and any description are KEGG's general ones. This genome's genes are matched to them by orthology.
Only part of this genome's gene assignments is listed here.

[Trehalose biosynthesis, D-glucose-1P => trehalose (module M00565, partly present)]
(5) Maltodextrin <=> 1-alpha-D-[(1->4)-alpha-D-Glucosyl](n-1)-alpha-D-glucopyranoside (R01824, EC 5.4.99.15). Catalysed by (1->4)-alpha-D-glucan 1-alpha-D-glucosylmutase: treY (CWT12_06100).
(6) 1-alpha-D-[(1->4)-alpha-D-Glucosyl](n-1)-alpha-D-glucopyranoside <=> alpha,alpha-Trehalose. Reaction R11256.

[Proline biosynthesis, glutamate => proline (module M00015, partly present)]
(1) L-Glutamate <=> L-Glutamyl 5-phosphate. Reaction R00239.
(2) L-Glutamyl 5-phosphate <=> L-Glutamate 5-semialdehyde. L-Glutamate 5-semialdehyde + Orthophosphate + NADP+ <=> L-Glutamyl 5-phosphate + NADPH + H+ (R03313, EC 1.2.1.41). Catalysed by glutamate-5-semialdehyde dehydrogenase: CWT12_03890.
(3) L-Glutamate 5-semialdehyde <=> (S)-1-Pyrroline-5-carboxylate. L-Glutamate 5-semialdehyde <=> (S)-1-Pyrroline-5-carboxylate + H2O (R03314). Non-enzymatic.
(4) (S)-1-Pyrroline-5-carboxylate <=> L-Proline. L-Proline + NADP+ <=> (S)-1-Pyrroline-5-carboxylate + NADPH + H+ (R01251, EC 1.5.1.2). Catalysed by pyrroline-5-carboxylate reductase: proC (CWT12_08295).

[Guanine ribonucleotide degradation, GMP => Urate (module M00959, partly present)]
(1) GMP <=> Guanosine. GMP + H2O <=> Guanosine + Orthophosphate (R01227, EC 3.1.3.5). Catalysed by 5'-nucleotidase: CWT12_01285, CWT12_01310; 5'-nucleotidase: CWT12_08170.
(2) Guanosine <=> Guanine. Guanosine + Orthophosphate <=> Guanine + alpha-D-Ribose 1-phosphate (R02147, EC 2.4.2.1). Catalysed by purine-nucleoside phosphorylase: CWT12_00670, CWT12_04555.
(3) Guanine <=> Xanthine. Reaction R01676.
(4) Xanthine <=> Urate. Reaction R02103 or R02107.

[Further reactions]
  Propanoyl-CoA <=> (S)-Methylmalonyl-CoA. ATP + Propanoyl-CoA + HCO3- <=> ADP + Orthophosphate + (S)-Methylmalonyl-CoA (R01859, EC 6.4.1.3). Catalysed by propionyl-CoA carboxylase beta subunit: CWT12_05695.
  2-Oxoglutarate <=> L-Glutamate. L-Glutamate + NADP+ + H2O <=> 2-Oxoglutarate + Ammonia + NADPH + H+ (R00248, EC 1.4.1.4). Catalysed by glutamate dehydrogenase (NADP+): CWT12_01280.
  D-Erythrose 4-phosphate + Glycerone phosphate <=> Sedoheptulose 1,7-bisphosphate. Sedoheptulose 1,7-bisphosphate <=> Glycerone phosphate + D-Erythrose 4-phosphate (R01829, EC 4.1.2.13). Catalysed by fructose-bisphosphate aldolase, class I: CWT12_00545; fructose-bisphosphate aldolase, class II: CWT12_02185, CWT12_11805.
  GTP <=> Formamidopyrimidine nucleoside triphosphate. GTP + H2O <=> Formamidopyrimidine nucleoside triphosphate (R00428, EC 3.5.4.16). Catalysed by GTP cyclohydrolase IA: folE (CWT12_11245).
  Formamidopyrimidine nucleoside triphosphate <=> 2,5-Diaminopyrimidine nucleoside triphosphate. Formamidopyrimidine nucleoside triphosphate + H2O <=> 2,5-Diaminopyrimidine nucleoside triphosphate + Formate (R05046, EC 3.5.4.16). Catalysed by GTP cyclohydrolase IA: folE.
  2,5-Diaminopyrimidine nucleoside triphosphate <=> 2,5-Diamino-6-(5'-triphosphoryl-3',4'-trihydroxy-2'-oxopentyl)-amino-4-oxopyrimidine (R05048, EC 3.5.4.16). Catalysed by GTP cyclohydrolase IA: folE.
  2,5-Diamino-6-(5'-triphosphoryl-3',4'-trihydroxy-2'-oxopentyl)-amino-4-oxopyrimidine <=> 7,8-Dihydroneopterin 3'-triphosphate. 7,8-Dihydroneopterin 3'-triphosphate + H2O <=> 2,5-Diamino-6-(5'-triphosphoryl-3',4'-trihydroxy-2'-oxopentyl)-amino-4-oxopyrimidine (R04639, EC 3.5.4.16). Catalysed by GTP cyclohydrolase IA: folE.
  6-(Hydroxymethyl)-7,8-dihydropterin <=> Dihydropteroate. 6-(Hydroxymethyl)-7,8-dihydropterin + 4-Aminobenzoate <=> Dihydropteroate + H2O (R03066, EC 2.5.1.15). Catalysed by dihydropteroate synthase: folP (CWT12_11240).
  6-Hydroxymethyl-7,8-dihydropterin diphosphate <=> Dihydropteroate. 6-Hydroxymethyl-7,8-dihydropterin diphosphate + 4-Aminobenzoate <=> Diphosphate + Dihydropteroate (R03067, EC 2.5.1.15). Catalysed by dihydropteroate synthase: folP.
  Dihydropteroate <=> Dihydrofolate. ATP + Dihydropteroate + L-Glutamate <=> ADP + Orthophosphate + Dihydrofolate (R02237, EC 6.3.2.12, 6.3.2.17). Catalysed by dihydrofolate synthase / folylpolyglutamate synthase: CWT12_08165.
  5'-Methylthioadenosine <=> 5-Methylthio-D-ribose. 5'-Methylthioadenosine + H2O <=> Adenine + 5-Methylthio-D-ribose (R01401, EC 3.2.2.9). Catalysed by adenosylhomocysteine nucleosidase: mtnN (CWT12_00150).
  5'-Phosphoribosyl-N-formylglycinamide <=> 2-(Formamido)-N1-(5'-phosphoribosyl)acetamidine. ATP + 5'-Phosphoribosyl-N-formylglycinamide + L-Glutamine + H2O <=> ADP + Orthophosphate + 2-(Formamido)-N1-(5'-phosphoribosyl)acetamidine + L-Glutamate (R04463, EC 6.3.5.3). Catalysed by phosphoribosylformylglycinamidine synthase subunit PurQ / glutaminase: CWT12_01245.
  5-Carboxyamino-1-(5-phospho-D-ribosyl)imidazole <=> 1-(5-Phospho-D-ribosyl)-5-amino-4-imidazolecarboxylate (R07405, EC 5.4.99.18). Catalysed by 5-(carboxyamino)imidazole ribonucleotide mutase: purE (CWT12_09430).
  1-(5'-Phosphoribosyl)-5-amino-4-(N-succinocarboxamide)-imidazole <=> 1-(5'-Phosphoribosyl)-5-amino-4-imidazolecarboxamide. 1-(5'-Phosphoribosyl)-5-amino-4-(N-succinocarboxamide)-imidazole <=> Fumarate + 1-(5'-Phosphoribosyl)-5-amino-4-imidazolecarboxamide (R04559, EC 4.3.2.2). Catalysed by adenylosuccinate lyase: CWT12_00455.
  1-(5'-Phosphoribosyl)-5-amino-4-imidazolecarboxamide <=> 1-(5'-Phosphoribosyl)-5-formamido-4-imidazolecarboxamide. 10-Formyltetrahydrofolate + 1-(5'-Phosphoribosyl)-5-amino-4-imidazolecarboxamide <=> Tetrahydrofolate + 1-(5'-Phosphoribosyl)-5-formamido-4-imidazolecarboxamide (R04560, EC 2.1.2.3). Catalysed by phosphoribosylaminoimidazolecarboxamide formyltransferase / IMP cyclohydrolase: purH (CWT12_04360).
  1-(5'-Phosphoribosyl)-5-formamido-4-imidazolecarboxamide <=> IMP. IMP + H2O <=> 1-(5'-Phosphoribosyl)-5-formamido-4-imidazolecarboxamide (R01127, EC 3.5.4.10). Catalysed by phosphoribosylaminoimidazolecarboxamide formyltransferase / IMP cyclohydrolase: purH.
  Dolichyl phosphate D-mannose + [Protein]-L-serine <=> (Man)1 (Ser/Thr)1. Dolichyl phosphate D-mannose + [Protein]-L-serine <=> Dolichyl phosphate + G13027 (R07620, EC 2.4.1.109). Catalysed by dolichyl-phosphate-mannose-protein mannosyltransferase: CWT12_02360.
  Isochorismate <=> 2-Succinyl-5-enolpyruvyl-6-hydroxy-3-cyclohexene-1-carboxylate. Isochorismate + 2-Oxoglutarate <=> 2-Succinyl-5-enolpyruvyl-6-hydroxy-3-cyclohexene-1-carboxylate + CO2 (R08165, EC 2.2.1.9). Catalysed by 2-succinyl-5-enolpyruvyl-6-hydroxy-3-cyclohexene-1-carboxylate synthase: menD (CWT12_03130).
  2-Succinylbenzoate <=> 2-Succinylbenzoyl-CoA. ATP + 2-Succinylbenzoate + CoA <=> AMP + Diphosphate + 2-Succinylbenzoyl-CoA (R04030, EC 6.2.1.26). Catalysed by o-succinylbenzoate---CoA ligase: CWT12_03060.
  2-Succinylbenzoyl-CoA <=> 1,4-Dihydroxy-2-naphthoyl-CoA. 2-Succinylbenzoyl-CoA <=> 1,4-Dihydroxy-2-naphthoyl-CoA + H2O (R07263, EC 4.1.3.36). Catalysed by naphthoate synthase: CWT12_03095.
  N-(5'-Phospho-D-1'-ribulosylformimino)-5-amino-1-(5''-phospho-D-ribosyl)-4-imidazolecarboxamide <=> D-erythro-1-(Imidazol-4-yl)glycerol 3-phosphate. N-(5'-Phospho-D-1'-ribulosylformimino)-5-amino-1-(5''-phospho-D-ribosyl)-4-imidazolecarboxamide + L-Glutamine <=> D-erythro-1-(Imidazol-4-yl)glycerol 3-phosphate + 1-(5'-Phosphoribosyl)-5-amino-4-imidazolecarboxamide + L-Glutamate (R04558, EC 4.3.2.10). Catalysed by imidazole glycerol-phosphate synthase subunit HisH: CWT12_07600.
  L-Histidinol phosphate <=> L-Histidinol. L-Histidinol phosphate + H2O <=> L-Histidinol + Orthophosphate (R03013, EC 3.1.3.15). Catalysed by histidinol-phosphatase: hisN (CWT12_03975).
  L-Histidinol <=> L-Histidinal. L-Histidinol + NAD+ <=> L-Histidinal + NADH + H+ (R03012, EC 1.1.1.23). Catalysed by histidinol dehydrogenase: hisD (CWT12_07675).
  L-Histidinal <=> L-Histidine. L-Histidinal + H2O + NAD+ <=> L-Histidine + NADH + H+ (R01163, EC 1.1.1.23). Catalysed by histidinol dehydrogenase: hisD.
  Glycine <=> L-Serine. 5,10-Methylenetetrahydrofolate + Glycine + H2O <=> Tetrahydrofolate + L-Serine (R00945, EC 2.1.2.1). Catalysed by glycine hydroxymethyltransferase: CWT12_03225.
  D-Glycerate <=> 2-Phospho-D-glycerate. D-Glycerate + ATP <=> 2-Phospho-D-glycerate + ADP (R08572, EC 2.7.1.165). Catalysed by glycerate 2-kinase: CWT12_03565, CWT12_06670.
  Porphobilinogen <=> Hydroxymethylbilane. 4 Porphobilinogen + H2O <=> Hydroxymethylbilane + 4 Ammonia (R00084, EC 2.5.1.61). Catalysed by hydroxymethylbilane synthase: hemC (CWT12_12785).
  2-Phosphoglycolate <=> Glycolate. 2-Phosphoglycolate + H2O <=> Glycolate + Orthophosphate (R01334, EC 3.1.3.18). Catalysed by phosphoglycolate phosphatase: CWT12_05020.
  Glycine <=> Ammonia. Glycine + Tetrahydrofolate + NAD+ <=> 5,10-Methylenetetrahydrofolate + Ammonia + CO2 + NADH + H+ (R01221, EC 1.4.1.27). Catalysed by dihydrolipoyl dehydrogenase: lpdA.
  4-Amino-2-methyl-5-(phosphooxymethyl)pyrimidine <=> 4-Amino-5-hydroxymethyl-2-methylpyrimidine diphosphate. ATP + 4-Amino-2-methyl-5-(phosphooxymethyl)pyrimidine <=> ADP + 4-Amino-5-hydroxymethyl-2-methylpyrimidine diphosphate (R04509, EC 2.7.4.7). Catalysed by hydroxymethylpyrimidine/phosphomethylpyrimidine kinase: thiD (CWT12_06810).
  Thiamin monophosphate <=> Thiamin diphosphate. ATP + Thiamin monophosphate <=> ADP + Thiamin diphosphate (R00617, EC 2.7.4.16). Catalysed by thiamine-monophosphate kinase: thiL (CWT12_03770).
  LL-2,6-Diaminoheptanedioate <=> meso-2,6-Diaminoheptanedioate (R02735, EC 5.1.1.7). Catalysed by diaminopimelate epimerase: CWT12_08390.
  meso-2,6-Diaminoheptanedioate <=> L-Lysine. meso-2,6-Diaminoheptanedioate <=> L-Lysine + CO2 (R00451, EC 4.1.1.20). Catalysed by diaminopimelate decarboxylase: lysA (CWT12_04220).
  2,3,4,5-Tetrahydrodipicolinate <=> N-Succinyl-2-L-amino-6-oxoheptanedioate. Succinyl-CoA + 2,3,4,5-Tetrahydrodipicolinate + H2O <=> CoA + N-Succinyl-2-L-amino-6-oxoheptanedioate (R04365, EC 2.3.1.117). Catalysed by 2,3,4,5-tetrahydropyridine-2,6-dicarboxylate N-succinyltransferase: dapD (CWT12_03015).
  O-Succinyl-L-homoserine <=> L-Cystathionine. O-Succinyl-L-homoserine + L-Cysteine <=> L-Cystathionine + Succinate (R03260, EC 2.5.1.48). Catalysed by cystathionine gamma-synthase: CWT12_01025.
  Nicotinate D-ribonucleotide <=> Deamino-NAD+. ATP + Nicotinate D-ribonucleotide <=> Diphosphate + Deamino-NAD+ (R03005, EC 2.7.7.18). Catalysed by nicotinate-nucleotide adenylyltransferase: CWT12_03940.
  Deamino-NAD+ <=> NAD+. ATP + Deamino-NAD+ + L-Glutamine + H2O <=> AMP + Diphosphate + NAD+ + L-Glutamate (R00257, EC 6.3.5.1). Catalysed by NAD+ synthase (glutamine-hydrolysing): CWT12_12580.
  (Z)-But-2-ene-1,2,3-tricarboxylate <=> (2S,3R)-3-Hydroxybutane-1,2,3-tricarboxylate. (2S,3R)-3-Hydroxybutane-1,2,3-tricarboxylate <=> (Z)-But-2-ene-1,2,3-tricarboxylate + H2O (R04425, EC 4.2.1.99). Catalysed by aconitate hydratase A / 2-methylisocitrate dehydratase: acnA.
  ADP <=> dADP. dADP + Thioredoxin disulfide + H2O <=> Thioredoxin + ADP (R02017, EC 1.17.4.1). Catalysed by ribonucleoside-diphosphate reductase beta chain: nrdF (CWT12_00870).
  GDP <=> dGDP. dGDP + Thioredoxin disulfide + H2O <=> GDP + Thioredoxin (R02019, EC 1.17.4.1). Catalysed by ribonucleoside-diphosphate reductase beta chain: nrdF.
  CDP <=> dCDP. dCDP + Thioredoxin disulfide + H2O <=> Thioredoxin + CDP (R02024, EC 1.17.4.1). Catalysed by ribonucleoside-diphosphate reductase beta chain: nrdF.
  UDP <=> dUDP. dUDP + Thioredoxin disulfide + H2O <=> Thioredoxin + UDP (R02018, EC 1.17.4.1). Catalysed by ribonucleoside-diphosphate reductase beta chain: nrdF.
  L-Leucine <=> 4-Methyl-2-oxopentanoate. L-Leucine + 2-Oxoglutarate <=> 4-Methyl-2-oxopentanoate + L-Glutamate (R01090, EC 2.6.1.42). Catalysed by branched-chain amino acid aminotransferase: CWT12_08970.
  D-Glyceraldehyde 3-phosphate + Pyruvate <=> 1-Deoxy-D-xylulose 5-phosphate. Pyruvate + D-Glyceraldehyde 3-phosphate <=> 1-Deoxy-D-xylulose 5-phosphate + CO2 (R05636, EC 2.2.1.7). Catalysed by 1-deoxy-D-xylulose-5-phosphate synthase: dxs (CWT12_06135).
  2-C-Methyl-D-erythritol 4-phosphate <=> 4-(Cytidine 5'-diphospho)-2-C-methyl-D-erythritol. 2-C-Methyl-D-erythritol 4-phosphate + CTP <=> 4-(Cytidine 5'-diphospho)-2-C-methyl-D-erythritol + Diphosphate (R05633, EC 2.7.7.60). Catalysed by 2-C-methyl-D-erythritol 4-phosphate cytidylyltransferase: CWT12_01890.
  2-Phospho-4-(cytidine 5'-diphospho)-2-C-methyl-D-erythritol <=> 2-C-Methyl-D-erythritol 2,4-cyclodiphosphate. 2-Phospho-4-(cytidine 5'-diphospho)-2-C-methyl-D-erythritol <=> 2-C-Methyl-D-erythritol 2,4-cyclodiphosphate + CMP (R05637, EC 4.6.1.12). Catalysed by 2-C-methyl-D-erythritol 2,4-cyclodiphosphate synthase: CWT12_12515.
  Oxaloacetate <=> L-Aspartate. L-Aspartate + 2-Oxoglutarate <=> Oxaloacetate + L-Glutamate (R00355, EC 2.6.1.1). Catalysed by aspartate aminotransferase: CWT12_10635.
  L-Glutamate <=> N-Acetyl-L-glutamate. Acetyl-CoA + L-Glutamate <=> CoA + N-Acetyl-L-glutamate (R00259, EC 2.3.1.1). Catalysed by amino-acid N-acetyltransferase: CWT12_11070.
  N-Acetyl-L-glutamate <=> N-Acetyl-L-glutamate 5-phosphate. ATP + N-Acetyl-L-glutamate <=> ADP + N-Acetyl-L-glutamate 5-phosphate (R02649, EC 2.7.2.8). Catalysed by acetylglutamate kinase: argB (CWT12_07460).
  Indoleglycerol phosphate <=> Indole. Indoleglycerol phosphate <=> Indole + D-Glyceraldehyde 3-phosphate (R02340, EC 4.2.1.20). Catalysed by tryptophan synthase alpha chain: CWT12_07255; tryptophan synthase beta chain: trpB (CWT12_07225), trpB (CWT12_07250).
  2-Oxo-3-hydroxy-4-phosphobutanoate <=> O-Phospho-4-hydroxy-L-threonine. O-Phospho-4-hydroxy-L-threonine + 2-Oxoglutarate <=> 2-Oxo-3-hydroxy-4-phosphobutanoate + L-Glutamate (R05085, EC 2.6.1.52). Catalysed by phosphoserine aminotransferase: CWT12_13095.
  IMP <=> Inosine. IMP + H2O <=> Inosine + Orthophosphate (R01126, EC 3.1.3.5). Catalysed by 5'-nucleotidase: CWT12_01285, CWT12_01310; 5'-nucleotidase: CWT12_08170.
  AMP <=> Adenosine. AMP + H2O <=> Adenosine + Orthophosphate (R00183, EC 3.1.3.5). Catalysed by 5'-nucleotidase: CWT12_01285, CWT12_01310; 5'-nucleotidase: CWT12_08170.
  Inosine <=> Hypoxanthine. Inosine + Orthophosphate <=> Hypoxanthine + alpha-D-Ribose 1-phosphate (R01863, EC 2.4.2.1). Catalysed by purine-nucleoside phosphorylase: CWT12_00670, CWT12_04555.
  Thiamin monophosphate <=> Thiamine. Thiamin monophosphate + H2O <=> Thiamine + Orthophosphate (R02135, EC 3.1.3.100). Catalysed by ribosome biogenesis GTPase / thiamine phosphate phosphatase: rsgA (CWT12_04120).
  Carbamoyl phosphate <=> N-Carbamoyl-L-aspartate. Carbamoyl phosphate + L-Aspartate <=> Orthophosphate + N-Carbamoyl-L-aspartate (R01397, EC 2.1.3.2). Catalysed by aspartate carbamoyltransferase catalytic subunit: CWT12_05775.
  Orotidine 5'-phosphate <=> UMP. Orotidine 5'-phosphate <=> UMP + CO2 (R00965, EC 4.1.1.23). Catalysed by orotidine-5'-phosphate decarboxylase: pyrF (CWT12_05755).
  L-Threonine <=> 2-Oxobutanoate. L-Threonine <=> 2-Oxobutanoate + Ammonia (R00996, EC 4.3.1.19). Catalysed by threonine dehydratase: ilvA (CWT12_02660).
  S-Adenosyl-L-homocysteine <=> S-Ribosyl-L-homocysteine. S-Adenosyl-L-homocysteine + H2O <=> S-Ribosyl-L-homocysteine + Adenine (R00194, EC 3.2.2.9). Catalysed by adenosylhomocysteine nucleosidase: mtnN.
  S-Ribosyl-L-homocysteine <=> L-Homocysteine. S-Ribosyl-L-homocysteine <=> (S)-4,5-Dihydroxypentane-2,3-dione + L-Homocysteine (R01291, EC 4.4.1.21). Catalysed by S-ribosylhomocysteine lyase: CWT12_00165.
  dTMP <=> dTDP. ATP + dTMP <=> ADP + dTDP (R02094, EC 2.7.4.9). Catalysed by dTMP kinase: tmk (CWT12_01830).
  Chorismate <=> Anthranilate. Chorismate + Ammonia <=> Anthranilate + Pyruvate + H2O (R00985, EC 4.1.3.27). Catalysed by anthranilate synthase component I: CWT12_07235; anthranilate synthase component II: CWT12_07240.
  Chorismate <=> Anthranilate. Chorismate + L-Glutamine <=> Anthranilate + Pyruvate + L-Glutamate (R00986, EC 4.1.3.27). Catalysed by anthranilate synthase component I: CWT12_07235; anthranilate synthase component II: CWT12_07240.
  Indoleglycerol phosphate <=> L-Tryptophan. L-Serine + Indoleglycerol phosphate <=> L-Tryptophan + D-Glyceraldehyde 3-phosphate + H2O (R02722, EC 4.2.1.20). Catalysed by tryptophan synthase alpha chain: CWT12_07255; tryptophan synthase beta chain: trpB.
  (2R)-3-Sulfolactate <=> 3-Sulfopyruvate. (2R)-3-Sulfolactate + NAD+ <=> 3-Sulfopyruvate + NADH + H+ (R07136, EC 1.1.1.37). Catalysed by malate dehydrogenase: CWT12_04375.
  L-Tyrosine <=> 3-(4-Hydroxyphenyl)pyruvate. L-Tyrosine + 2-Oxoglutarate <=> 3-(4-Hydroxyphenyl)pyruvate + L-Glutamate (R00734, EC 2.6.1.1). Catalysed by aspartate aminotransferase: CWT12_10635.
  3-Oxopropanoate <=> Acetyl-CoA. 3-Oxopropanoate + CoA + NAD+ <=> Acetyl-CoA + CO2 + NADH + H+ (R00705, EC 1.2.1.18, 1.2.1.27). Catalysed by malonate-semialdehyde dehydrogenase (acetylating) / methylmalonate-semialdehyde dehydrogenase: mmsA (CWT12_10025).
  3-Oxopropanoate <=> Acetyl-CoA. 3-Oxopropanoate + CoA + NADP+ <=> Acetyl-CoA + CO2 + NADPH + H+ (R00706, EC 1.2.1.18). Catalysed by malonate-semialdehyde dehydrogenase (acetylating) / methylmalonate-semialdehyde dehydrogenase: mmsA.
  O-Phospho-L-homoserine <=> L-Threonine. O-Phospho-L-homoserine + H2O <=> L-Threonine + Orthophosphate (R01466, EC 4.2.3.1). Catalysed by threonine synthase: CWT12_13175.
  Nitrate <=> Nitrite. Nitrite + Acceptor + H2O <=> Nitrate + Reduced acceptor (R00798, EC 1.7.99.-). Catalysed by nitrate reductase / nitrite oxidoreductase, beta subunit: narH (CWT12_04040); nitrate reductase gamma subunit: narI (CWT12_04030).
  Ascorbate <=> L-Ascorbate 6-phosphate. Protein N(pi)-phospho-L-histidine + Ascorbate <=> Protein histidine + L-Ascorbate 6-phosphate (R07671, EC 2.7.1.194). Catalysed by ascorbate PTS system EIIA or EIIAB component: CWT12_02205; ascorbate PTS system EIIB component: CWT12_02200; ascorbate PTS system EIIC component: CWT12_02195, CWT12_11145.
  (8S)-3',8-Cyclo-7,8-dihydroguanosine 5'-triphosphate <=> Precursor Z. (8S)-3',8-Cyclo-7,8-dihydroguanosine 5'-triphosphate + H2O <=> Precursor Z + Diphosphate (R11372, EC 4.6.1.17). Catalysed by cyclic pyranopterin monophosphate synthase: moaC (CWT12_04075).
  L-Serine <=> Pyruvate. L-Serine <=> Pyruvate + Ammonia (R00220, EC 4.3.1.19). Catalysed by threonine dehydratase: ilvA.
  L-Glutamate + L-Cysteine <=> gamma-L-Glutamyl-L-cysteine. ATP + L-Glutamate + L-Cysteine <=> ADP + Orthophosphate + gamma-L-Glutamyl-L-cysteine (R00894, EC 6.3.2.2). Catalysed by glutamate---cysteine ligase / carboxylate-amine ligase: CWT12_10150.
  GlcNAc-pyrophosphoryldecaprenol + dTDP-L-rhamnose <=> Rhamnosyl-N-acetyl-glucosaminyl-decaprenyl diphosphate. dTDP-L-rhamnose + GlcNAc-pyrophosphoryldecaprenol <=> dTDP + Rhamnosyl-N-acetyl-glucosaminyl-decaprenyl diphosphate (R12077, EC 2.4.1.289). Catalysed by N-acetylglucosaminyl-diphospho-decaprenol L-rhamnosyltransferase: CWT12_02510.
  S-Adenosyl-L-methionine <=> S-Adenosyl-L-homocysteine. S-Adenosyl-L-methionine + DNA cytosine <=> S-Adenosyl-L-homocysteine + 5-Methylcytosine in DNA (R04858, EC 2.1.1.37). Catalysed by DNA (cytosine-5)-methyltransferase 1: CWT12_00560.
  Xanthosine 5'-phosphate <=> GMP. ATP + Xanthosine 5'-phosphate + Ammonia <=> AMP + Diphosphate + GMP (R01230, EC 6.3.5.2). Catalysed by GMP synthase (glutamine-hydrolysing): CWT12_00675, CWT12_00690, CWT12_09940.
  Xanthosine 5'-phosphate <=> GMP. ATP + Xanthosine 5'-phosphate + L-Glutamine + H2O <=> AMP + Diphosphate + GMP + L-Glutamate (R01231, EC 6.3.5.2). Catalysed by GMP synthase (glutamine-hydrolysing): CWT12_00675, CWT12_00690, CWT12_09940.
  3'-Phosphoadenylyl sulfate <=> Sulfite. Thioredoxin + 3'-Phosphoadenylyl sulfate <=> Thioredoxin disulfide + Sulfite + Adenosine 3',5'-bisphosphate (R02021, EC 1.8.4.8). Catalysed by phosphoadenosine phosphosulfate reductase: CWT12_08240.
  Dihydrolipoylprotein <=> Lipoylprotein. Dihydrolipoylprotein + NAD+ <=> Lipoylprotein + NADH + H+ (R03815, EC 1.8.1.4). Catalysed by dihydrolipoyl dehydrogenase: lpdA.
  (S)-1-Pyrroline-5-carboxylate <=> L-Proline. L-Proline + NAD+ <=> (S)-1-Pyrroline-5-carboxylate + NADH + H+ (R01248, EC 1.5.1.2). Catalysed by pyrroline-5-carboxylate reductase: proC.
  4-Amino-5-hydroxymethyl-2-methylpyrimidine <=> 4-Amino-2-methyl-5-(phosphooxymethyl)pyrimidine. ATP + 4-Amino-5-hydroxymethyl-2-methylpyrimidine <=> ADP + 4-Amino-2-methyl-5-(phosphooxymethyl)pyrimidine (R03471, EC 2.7.1.49). Catalysed by hydroxymethylpyrimidine/phosphomethylpyrimidine kinase: thiD.
  Phenylpyruvate <=> L-Phenylalanine. L-Phenylalanine + 2-Oxoglutarate <=> Phenylpyruvate + L-Glutamate (R00694, EC 2.6.1.1). Catalysed by aspartate aminotransferase: CWT12_10635.
  L-Glutamate <=> 4-Aminobutanoate. L-Glutamate <=> 4-Aminobutanoate + CO2 (R00261, EC 4.1.1.15). Catalysed by glutamate decarboxylase: CWT12_02855.
  O-Acetyl-L-serine + Hydrogen sulfide <=> L-Cysteine. O-Acetyl-L-serine + Hydrogen sulfide <=> L-Cysteine + Acetate (R00897, EC 2.5.1.47). Catalysed by cysteine synthase: cysK (CWT12_03600).
  Nitrate <=> Nitrite. Nitrate + Hydroquinone <=> Nitrite + Quinone + H2O (R09497, EC 1.7.5.1). Catalysed by nitrate reductase / nitrite oxidoreductase, beta subunit: narH; nitrate reductase gamma subunit: narI.
  Nitrite <=> Ammonia. Ammonia + 2 H2O + 6 Ferricytochrome c <=> Nitrite + 6 Ferrocytochrome c + 6 H+ (R05712, EC 1.7.2.2). Catalysed by cytochrome c nitrite reductase small subunit: nrfH (CWT12_11865).
  Starch <=> D-Glucose 1-phosphate. Starch + Orthophosphate <=> Amylose + D-Glucose 1-phosphate (R02111, EC 2.4.1.1). Catalysed by 4-alpha-glucanotransferase: malQ (CWT12_03520).
  UDP-N-acetyl-alpha-D-glucosamine <=> UDP-N-acetyl-D-mannosamine (R00420, EC 5.1.3.14). Catalysed by UDP-N-acetylglucosamine 2-epimerase (non-hydrolysing): CWT12_09340.
  Hexadecanoic acid <=> Palmitoyl-CoA. ATP + Hexadecanoic acid + CoA <=> AMP + Palmitoyl-CoA + Diphosphate (R01280, EC 6.2.1.3). Catalysed by long-chain-fatty-acid---CoA ligase: CWT12_07845, CWT12_07850, CWT12_08350, CWT12_08355, CWT12_08360.
  Ubiquinone + NADH + H+ => Ubiquinol + NAD+. Ubiquinone + NADH + H+ + 4 H+ <=> Ubiquinol + NAD+ + 4 H+ (R11945, EC 7.1.1.2). Catalysed by NADH-quinone oxidoreductase subunit M: CWT12_09545.
  2-Oxoadipate <=> Glutaryl-CoA. 2-Oxoadipate + CoA + NAD+ <=> Glutaryl-CoA + CO2 + NADH + H+ (R01933, EC 1.2.1.-). Catalysed by dihydrolipoyl dehydrogenase: lpdA.
  CoA <=> Acyl-carrier protein. CoA + Apo-[acyl-carrier protein] <=> Adenosine 3',5'-bisphosphate + Acyl-carrier protein (R01625, EC 2.7.8.7). Catalysed by holo-[acyl-carrier protein] synthase: CWT12_05685.
  Propanoyl-CoA <=> Propanoyl phosphate. Propanoyl-CoA + Orthophosphate <=> Propanoyl phosphate + CoA (R00921, EC 2.3.1.8). Catalysed by phosphate acetyltransferase: CWT12_10080.
  Fumarate <=> L-Aspartate. L-Aspartate <=> Fumarate + Ammonia (R00490, EC 4.3.1.1). Catalysed by aspartate ammonia-lyase: aspA (CWT12_06315).
  L-Glutamate <=> L-Glutamine. L-Glutamine + H2O <=> L-Glutamate + Ammonia (R00256, EC 3.5.1.2, 6.3.5.5). Catalysed by carbamoyl-phosphate synthase small subunit: CWT12_05765; phosphoribosylformylglycinamidine synthase subunit PurQ / glutaminase: CWT12_01245.
  L-Glutamate <=> D-Glutamate (R00260, EC 5.1.1.3). Catalysed by glutamate racemase: CWT12_08665.
  (4R)-4-Hydroxy-2-oxoglutarate <=> L-erythro-4-Hydroxyglutamate. L-erythro-4-Hydroxyglutamate + 2-Oxoglutarate <=> (4R)-4-Hydroxy-2-oxoglutarate + L-Glutamate (R05052, EC 2.6.1.1). Catalysed by aspartate aminotransferase: CWT12_10635.
  Pyridoxine <=> Pyridoxine phosphate. ATP + Pyridoxine <=> ADP + Pyridoxine phosphate (R01909, EC 2.7.1.35). Catalysed by pyridoxine kinase: thiD (CWT12_13005).
  Hydroxypyruvate <=> 2-Hydroxy-3-oxopropanoate (R01394, EC 5.3.1.22). Catalysed by hydroxypyruvate isomerase: CWT12_04610.
  Acetyl phosphate <=> Acetate. Acetyl phosphate + H2O <=> Acetate + Orthophosphate (R00317, EC 3.6.1.7). Catalysed by acylphosphatase: CWT12_03240.
  Pyruvate <=> Acetyl-CoA. Pyruvate + CoA + NAD+ <=> Acetyl-CoA + CO2 + NADH + H+ (R00209, EC 1.2.1.104). Catalysed by dihydrolipoyl dehydrogenase: lpdA; pyruvate dehydrogenase E2 component (dihydrolipoyllysine-residue acetyltransferase): sucB (CWT12_06160).
  Pyruvate <=> Acetyl-CoA. Acetyl-CoA + Formate <=> CoA + Pyruvate (R00212, EC 2.3.1.54). Catalysed by formate C-acetyltransferase: CWT12_06130.
  Pyruvate <=> (S)-Lactate. (S)-Lactate + NAD+ <=> Pyruvate + NADH + H+ (R00703, EC 1.1.1.27). Catalysed by L-lactate dehydrogenase: CWT12_03705.
  L-Cysteate <=> 3-Sulfopyruvate. L-Cysteate + 2-Oxoglutarate <=> 3-Sulfopyruvate + L-Glutamate (R02433, EC 2.6.1.1). Catalysed by aspartate aminotransferase: CWT12_10635.
  D-Alanine <=> D-Alanyl-D-alanine. ATP + 2 D-Alanine <=> ADP + Orthophosphate + D-Alanyl-D-alanine (R01150, EC 6.3.2.4). Catalysed by D-alanine-D-alanine ligase: CWT12_03765, CWT12_13185.
  3-Sulfinylpyruvate <=> 3-Sulfino-L-alanine. 3-Sulfino-L-alanine + 2-Oxoglutarate <=> 3-Sulfinylpyruvate + L-Glutamate (R02619, EC 2.6.1.1). Catalysed by aspartate aminotransferase: CWT12_10635.
  L-Cysteine + [Enzyme]-cysteine <=> [Enzyme]-S-sulfanylcysteine. [Enzyme]-cysteine + L-Cysteine <=> [Enzyme]-S-sulfanylcysteine + L-Alanine (R07460, EC 2.8.1.7). Catalysed by cysteine desulfurase: CWT12_04500.
  3-Sulfino-L-alanine <=> Hypotaurine. 3-Sulfino-L-alanine <=> Hypotaurine + CO2 (R02466, EC 4.1.1.15). Catalysed by glutamate decarboxylase: CWT12_02855.
  Taurine <=> L-Cysteate. L-Cysteate <=> Taurine + CO2 (R01682, EC 4.1.1.15). Catalysed by glutamate decarboxylase: CWT12_02855.
  Mercaptopyruvate <=> L-Cysteine. L-Cysteine + 2-Oxoglutarate <=> Mercaptopyruvate + Glutamate (R00896, EC 2.6.1.1). Catalysed by aspartate aminotransferase: CWT12_10635.
  Phosphoenolpyruvate <=> Pyruvate. Nucleoside triphosphate + Pyruvate <=> NDP + Phosphoenolpyruvate (R02320, EC 2.7.1.40). Catalysed by pyruvate kinase: pyk.
  2-Oxoglutarate <=> Succinyl-CoA. 2-Oxoglutarate + CoA + NAD+ <=> Succinyl-CoA + CO2 + NADH + H+ (R08549, EC 1.2.1.105). Catalysed by dihydrolipoyl dehydrogenase: lpdA.
  D-Glutamate <=> D-Glutamine. D-Glutamine + H2O <=> D-Glutamate + Ammonia (R01579, EC 3.5.1.2). Catalysed by phosphoribosylformylglycinamidine synthase subunit PurQ / glutaminase: CWT12_01245.
  (S)-Methylmalonate semialdehyde <=> Propanoyl-CoA. (S)-Methylmalonate semialdehyde + CoA + NAD+ <=> Propanoyl-CoA + CO2 + NADH + H+ (R00935, EC 1.2.1.27). Catalysed by malonate-semialdehyde dehydrogenase (acetylating) / methylmalonate-semialdehyde dehydrogenase: mmsA.
  2-Phenylacetamide <=> Phenylacetic acid. 2-Phenylacetamide + H2O <=> Phenylacetic acid + Ammonia (R02540, EC 3.5.1.4). Catalysed by amidase: CWT12_02650.
  Mandelonitrile <=> Prunasin. Prunasin + H2O <=> Mandelonitrile + D-Glucose (R02558, EC 3.2.1.21). Catalysed by beta-glucosidase: CWT12_04295, CWT12_07205, CWT12_07210, CWT12_07220, CWT12_07680, CWT12_09785; beta-glucosidase: CWT12_01395, CWT12_01960, CWT12_02005.
  Prunasin <=> Amygdalin. Prunasin + D-Glucose <=> Amygdalin + H2O (R02985, EC 3.2.1.21). Catalysed by beta-glucosidase: CWT12_04295, CWT12_07205, CWT12_07210, CWT12_07220, CWT12_07680, CWT12_09785; beta-glucosidase: CWT12_01395, CWT12_01960, CWT12_02005.
  Quercetin <=> Isoquercitrin. Isoquercitrin + H2O <=> Quercetin + beta-D-Glucose (R13065, EC 3.2.1.21). Catalysed by beta-glucosidase: CWT12_04295, CWT12_07205, CWT12_07210, CWT12_07220, CWT12_07680, CWT12_09785; beta-glucosidase: CWT12_01395, CWT12_01960, CWT12_02005.
  D-Fructose 6-phosphate <=> D-Fructose 1,6-bisphosphate. Diphosphate + D-Fructose 6-phosphate <=> Orthophosphate + D-Fructose 1,6-bisphosphate (R00764, EC 2.7.1.90). Catalysed by ATP-dependent phosphofructokinase / diphosphate-dependent phosphofructokinase: CWT12_05585.
  GDP <=> GTP. GTP + Pyruvate <=> GDP + Phosphoenolpyruvate (R00430, EC 2.7.1.40). Catalysed by pyruvate kinase: pyk.
